One subsystem of iCN718 strain model 980514.3, a genome-scale metabolic model of Acinetobacter baumannii strain 980514.3: 7 reactions and 9 genes.

- L-Alanine + ATP C10H12N5O13P3 + TRNA(Ala) <-> L-Alanyl-tRNA(Ala) + AMP C10H12N5O7P + Diphosphate in the cytosol. Alanyl-tRNA synthetase (EC 6.1.1.7), encoded by ABAYE2595.
- L-Aspartyl-tRNA(Asn) + ATP C10H12N5O13P3 + L-Glutamine + H2O <-> ADP C10H12N5O10P2 + L-Asparaginyl-tRNA(Asn) + L-Glutamate + H+ + Phosphate in the cytosol. Aspartyl-tRNA(Asn) amidotransferase (EC 6.3.5.6), encoded by gatB [ABAYE0697] and ABAYE0698 and ABAYE0699.
- 2-Oxoglutarate + L-Aspartate <-> L-Glutamate + Oxaloacetate in the cytosol. Aspartate transaminase (EC 2.6.1.1), encoded by ABAYE0951.
- L-Carnosine + H2O -> Beta-Alanine + L-Histidine in the cytosol. Nalpha-(beta-alanyl)-L-histidine hydrolase IR, encoded by ABAYE1209.
- L-Aspartate + ATP C10H12N5O13P3 + TRNA(Asp) -> AMP C10H12N5O7P + L-Aspartyl-tRNA(Asp) + Diphosphate in the cytosol. Aspartyl-tRNA synthetase (EC 6.1.1.12, 6.1.1.23), encoded by ABAYE0588.
- L-Aspartate + ATP C10H12N5O13P3 + L-Glutamine + H2O -> AMP C10H12N5O7P + L-Asparagine + L-Glutamate + H+ + Diphosphate in the cytosol. Asparagine synthase (glutamine-hydrolysing) (EC 6.3.5.4), no gene assigned.
- L-Asparagine + H2O -> L-Aspartate + Ammonium in the cytosol. L-asparaginase (EC 3.5.1.1, 3.5.1.38, 3.5.5.4), encoded by ABAYE3351 or ABAYE2188.

Genes: ABAYE0951, ABAYE0588, ABAYE2595, ABAYE3351, ABAYE2188, gatB, ABAYE0698, ABAYE0699, ABAYE1209

Subsystem: Alanine and aspartate metabolism